A KEGG organism pathway
Organism: Chlamydia psittaci 6BC (Prokaryotes > Bacteria > Chlamydiota > Chlamydia)
The steps and any description are KEGG's general ones. This genome's genes are matched to them by orthology.
Only part of this genome's gene assignments is listed here. (part 2 of 3)

[Reaction sequence 16 (genes listed for only part of it)]
4. 5-Amino-6-(5'-phospho-D-ribitylamino)uracil <=> 5-Amino-6-(1-D-ribitylamino)uracil. Reaction R07280.
5. New starting compound: D-Ribulose 5-phosphate <=> L-3,4-Dihydroxybutan-2-one 4-phosphate. D-Ribulose 5-phosphate <=> L-3,4-Dihydroxybutan-2-one 4-phosphate + Formate (R07281, EC 4.1.99.12). Catalysed by 3,4-dihydroxy 2-butanone 4-phosphate synthase / GTP cyclohydrolase II: ribA.
6. 5-Amino-6-(1-D-ribitylamino)uracil + L-3,4-Dihydroxybutan-2-one 4-phosphate <=> 6,7-Dimethyl-8-(D-ribityl)lumazine. 5-Amino-6-(1-D-ribitylamino)uracil + L-3,4-Dihydroxybutan-2-one 4-phosphate <=> 6,7-Dimethyl-8-(D-ribityl)lumazine + 2 H2O + Orthophosphate (R04457, EC 2.5.1.78). Catalysed by 6,7-dimethyl-8-ribityllumazine synthase: ribH (CPSIT_0948).
7. 6,7-Dimethyl-8-(D-ribityl)lumazine <=> Riboflavin. 2 6,7-Dimethyl-8-(D-ribityl)lumazine <=> Riboflavin + 5-Amino-6-(1-D-ribitylamino)uracil (R00066, EC 2.5.1.9). Catalysed by riboflavin synthase: ribE (CPSIT_0239).
8. Riboflavin <=> FMN. ATP + Riboflavin <=> ADP + FMN (R00549, EC 2.7.1.26). Catalysed by riboflavin kinase / FMN adenylyltransferase: ribF (CPSIT_0501).
9. FMN <=> FAD. ATP + FMN <=> Diphosphate + FAD (R00161, EC 2.7.7.2). Catalysed by riboflavin kinase / FMN adenylyltransferase: ribF.

[Reaction sequence 17 (genes listed for only part of it)]
1. UDP-N-acetyl-alpha-D-glucosamine <=> UDP-3-O-(3-hydroxytetradecanoyl)-N-acetylglucosamine. (3R)-3-Hydroxytetradecanoyl-[acyl-carrier protein] + UDP-N-acetyl-alpha-D-glucosamine <=> Acyl-carrier protein + UDP-3-O-(3-hydroxytetradecanoyl)-N-acetylglucosamine (R04567, EC 2.3.1.129). Catalysed by UDP-N-acetylglucosamine acyltransferase: lpxA (CPSIT_0102).
2. UDP-3-O-(3-hydroxytetradecanoyl)-N-acetylglucosamine <=> UDP-3-O-(3-hydroxytetradecanoyl)-D-glucosamine. UDP-3-O-(3-hydroxytetradecanoyl)-N-acetylglucosamine + H2O <=> UDP-3-O-(3-hydroxytetradecanoyl)-D-glucosamine + Acetate (R04587, EC 3.5.1.108). Catalysed by UDP-3-O-[3-hydroxymyristoyl] N-acetylglucosamine deacetylase: lpxC (CPSIT_0100).
3. UDP-3-O-(3-hydroxytetradecanoyl)-D-glucosamine <=> UDP-2,3-bis(3-hydroxytetradecanoyl)glucosamine. UDP-3-O-(3-hydroxytetradecanoyl)-D-glucosamine + (3R)-3-Hydroxytetradecanoyl-[acyl-carrier protein] <=> UDP-2,3-bis(3-hydroxytetradecanoyl)glucosamine + Acyl-carrier protein (R04550, EC 2.3.1.191). Catalysed by UDP-3-O-[3-hydroxymyristoyl] glucosamine N-acyltransferase: lpxD (CPSIT_0521).
4. UDP-2,3-bis(3-hydroxytetradecanoyl)glucosamine <=> Lipid X. Reaction R04549.
5. UDP-2,3-bis(3-hydroxytetradecanoyl)glucosamine + Lipid X <=> Lipid A disaccharide. UDP-2,3-bis(3-hydroxytetradecanoyl)glucosamine + Lipid X <=> UDP + Lipid A disaccharide (R04606, EC 2.4.1.182). Catalysed by lipid-A-disaccharide synthase: lpxB (CPSIT_0840).
6. Lipid A disaccharide <=> 2,3,2'3'-Tetrakis(3-hydroxytetradecanoyl)-D-glucosaminyl-1,6-beta-D-glucosamine 1,4'-bisphosphate. ATP + Lipid A disaccharide <=> ADP + 2,3,2'3'-Tetrakis(3-hydroxytetradecanoyl)-D-glucosaminyl-1,6-beta-D-glucosamine 1,4'-bisphosphate (R04657, EC 2.7.1.130). Catalysed by tetraacyldisaccharide 4'-kinase: lpxK (CPSIT_0242).
7. 2,3,2'3'-Tetrakis(3-hydroxytetradecanoyl)-D-glucosaminyl-1,6-beta-D-glucosamine 1,4'-bisphosphate <=> 3-Deoxy-D-manno-octulosonyl-lipid IV(A). 2,3,2'3'-Tetrakis(3-hydroxytetradecanoyl)-D-glucosaminyl-1,6-beta-D-glucosamine 1,4'-bisphosphate + CMP-3-deoxy-D-manno-octulosonate <=> 3-Deoxy-D-manno-octulosonyl-lipid IV(A) + CMP (R04658, EC 2.4.99.12). Catalysed by 3-deoxy-D-manno-octulosonic-acid transferase: CPSIT_0652.
8. 3-Deoxy-D-manno-octulosonyl-lipid IV(A) <=> KDO2-lipid IVA. 3-Deoxy-D-manno-octulosonyl-lipid IV(A) + CMP-3-deoxy-D-manno-octulosonate <=> KDO2-lipid IVA + CMP (R05074, EC 2.4.99.13). Catalysed by 3-deoxy-D-manno-octulosonic-acid transferase: CPSIT_0652.
9. KDO2-lipid IVA <=> Lauroyl-KDO2-lipid IV(A). Dodecanoyl-[acyl-carrier protein] + KDO2-lipid IVA <=> Lauroyl-KDO2-lipid IV(A) + Acyl-carrier protein (R05146, EC 2.3.1.241). Catalysed by Kdo2-lipid IVA lauroyltransferase/acyltransferase: CPSIT_0716.
10. Lauroyl-KDO2-lipid IV(A) <=> KDO2-lipid A. Reaction R05075.

[Reaction sequence 18 (genes listed for only part of it)]
1. Oxaloacetate <=> Phosphoenolpyruvate. GTP + Oxaloacetate <=> GDP + Phosphoenolpyruvate + CO2 (R00431, EC 4.1.1.32). Catalysed by phosphoenolpyruvate carboxykinase (GTP): CPSIT_0970. Alternatively: ITP + Oxaloacetate <=> IDP + Phosphoenolpyruvate + CO2 (R00726, EC 4.1.1.32). Catalysed by phosphoenolpyruvate carboxykinase (GTP): CPSIT_0970.
2. Phosphoenolpyruvate <=> 2-Phospho-D-glycerate. Reaction R00658 (eno), as in step 5 of reaction sequence 6.
3. 2-Phospho-D-glycerate <=> 3-Phospho-D-glycerate. Reaction R01518 (CPSIT_0958), as in step 4 of reaction sequence 6.
4. 3-Phospho-D-glycerate <=> 3-Phospho-D-glyceroyl phosphate. Reaction R01512 (CPSIT_0073), as in step 3 of reaction sequence 6.
5. 3-Phospho-D-glyceroyl phosphate <=> D-Glyceraldehyde 3-phosphate. Reaction R01061 (gap), as in step 2 of reaction sequence 6.
6. D-Glyceraldehyde 3-phosphate <=> Glycerone phosphate. Reaction R01015 (tpiA), as in step 1 of reaction sequence 6.
7. Glycerone phosphate + D-Glyceraldehyde 3-phosphate <=> D-Fructose 1,6-bisphosphate. Reaction R01068 (CPSIT_0540), as in step 5 of reaction sequence 15.
8. D-Fructose 1,6-bisphosphate <=> D-Fructose 6-phosphate. Reaction R00762.

[Reaction sequence 19 (genes listed for only part of it)]
1. D-Glyceraldehyde 3-phosphate + Pyruvate <=> 1-Deoxy-D-xylulose 5-phosphate. Pyruvate + D-Glyceraldehyde 3-phosphate <=> 1-Deoxy-D-xylulose 5-phosphate + CO2 (R05636, EC 2.2.1.7). Catalysed by 1-deoxy-D-xylulose-5-phosphate synthase: dxs (CPSIT_0335).
2. 1-Deoxy-D-xylulose 5-phosphate <=> 2-C-Methyl-D-erythritol 4-phosphate. 2-C-Methyl-D-erythritol 4-phosphate + NADP+ <=> 1-Deoxy-D-xylulose 5-phosphate + NADPH + H+ (R05688, EC 1.1.1.267). Catalysed by 1-deoxy-D-xylulose-5-phosphate reductoisomerase: dxr (CPSIT_0480).
3. 2-C-Methyl-D-erythritol 4-phosphate <=> 4-(Cytidine 5'-diphospho)-2-C-methyl-D-erythritol. 2-C-Methyl-D-erythritol 4-phosphate + CTP <=> 4-(Cytidine 5'-diphospho)-2-C-methyl-D-erythritol + Diphosphate (R05633, EC 2.7.7.60). Catalysed by 2-C-methyl-D-erythritol 4-phosphate cytidylyltransferase: ispD (CPSIT_0185).
4. 4-(Cytidine 5'-diphospho)-2-C-methyl-D-erythritol <=> 2-Phospho-4-(cytidine 5'-diphospho)-2-C-methyl-D-erythritol. 4-(Cytidine 5'-diphospho)-2-C-methyl-D-erythritol + ATP <=> 2-Phospho-4-(cytidine 5'-diphospho)-2-C-methyl-D-erythritol + ADP (R05634, EC 2.7.1.148). Catalysed by 4-diphosphocytidyl-2-C-methyl-D-erythritol kinase: ispE (CPSIT_0865).
5. 2-Phospho-4-(cytidine 5'-diphospho)-2-C-methyl-D-erythritol <=> 2-C-Methyl-D-erythritol 2,4-cyclodiphosphate. 2-Phospho-4-(cytidine 5'-diphospho)-2-C-methyl-D-erythritol <=> 2-C-Methyl-D-erythritol 2,4-cyclodiphosphate + CMP (R05637, EC 4.6.1.12). Catalysed by 2-C-methyl-D-erythritol 2,4-cyclodiphosphate synthase: ispF (CPSIT_0220).
6. 2-C-Methyl-D-erythritol 2,4-cyclodiphosphate <=> 1-Hydroxy-2-methyl-2-butenyl 4-diphosphate. 2-C-Methyl-D-erythritol 2,4-cyclodiphosphate + 2 Reduced ferredoxin <=> 1-Hydroxy-2-methyl-2-butenyl 4-diphosphate + H2O + 2 Oxidized ferredoxin (R08689, EC 1.17.7.1). Catalysed by (E)-4-hydroxy-3-methylbut-2-enyl-diphosphate synthase: ispG (CPSIT_0458). Alternatively: 1-Hydroxy-2-methyl-2-butenyl 4-diphosphate + H2O + Oxidized flavodoxin <=> 2-C-Methyl-D-erythritol 2,4-cyclodiphosphate + Reduced flavodoxin (R10859, EC 1.17.7.3). Catalysed by (E)-4-hydroxy-3-methylbut-2-enyl-diphosphate synthase: ispG.
7. 1-Hydroxy-2-methyl-2-butenyl 4-diphosphate <=> Isopentenyl diphosphate. 1-Hydroxy-2-methyl-2-butenyl 4-diphosphate + 2 Reduced ferredoxin + 2 H+ <=> Isopentenyl diphosphate + 2 Oxidized ferredoxin + H2O (R05884, EC 1.17.7.4). Catalysed by 4-hydroxy-3-methylbut-2-en-1-yl diphosphate reductase: ispH (CPSIT_0790).
8. Isopentenyl diphosphate <=> Dimethylallyl diphosphate. Reaction R01123.

[Reaction sequence 20 (genes listed for only part of it)]
1. Malonyl-[acyl-carrier protein] <=> Malonyl-[acp] methyl ester. Reaction R09543.
2. Malonyl-[acp] methyl ester <=> 3-Ketoglutaryl-[acp] methyl ester. Malonyl-[acp] methyl ester + Malonyl-[acyl-carrier protein] <=> 3-Ketoglutaryl-[acp] methyl ester + CO2 + Acyl-carrier protein (R10115, EC 2.3.1.179). Catalysed by 3-oxoacyl-[acyl-carrier-protein] synthase II: fabF.
3. 3-Ketoglutaryl-[acp] methyl ester <=> 3-Hydroxyglutaryl-[acp] methyl ester. 3-Ketoglutaryl-[acp] methyl ester + NADPH + H+ <=> 3-Hydroxyglutaryl-[acp] methyl ester + NADP+ (R10116, EC 1.1.1.100). Catalysed by 3-oxoacyl-[acyl-carrier protein] reductase: fabG, CPSIT_0761.
4. 3-Hydroxyglutaryl-[acp] methyl ester <=> Enoylglutaryl-[acp] methyl ester. 3-Hydroxyglutaryl-[acp] methyl ester <=> Enoylglutaryl-[acp] methyl ester + H2O (R10117, EC 4.2.1.59). Catalysed by 3-hydroxyacyl-[acyl-carrier-protein] dehydratase: fabZ.
5. Enoylglutaryl-[acp] methyl ester <=> Glutaryl-[acp] methyl ester. Enoylglutaryl-[acp] methyl ester + NADPH + H+ <=> Glutaryl-[acp] methyl ester + NADP+ (R10118, EC 1.3.1.10). Catalysed by enoyl-[acyl-carrier protein] reductase I: CPSIT_0420.
6. Glutaryl-[acp] methyl ester <=> 3-Ketopimeloyl-[acp] methyl ester. Glutaryl-[acp] methyl ester + Malonyl-[acyl-carrier protein] <=> 3-Ketopimeloyl-[acp] methyl ester + CO2 + Acyl-carrier protein (R10119, EC 2.3.1.179). Catalysed by 3-oxoacyl-[acyl-carrier-protein] synthase II: fabF.
7. 3-Ketopimeloyl-[acp] methyl ester <=> 3-Hydroxypimeloyl-[acp] methyl ester. 3-Ketopimeloyl-[acp] methyl ester + NADPH + H+ <=> 3-Hydroxypimeloyl-[acp] methyl ester + NADP+ (R10120, EC 1.1.1.100). Catalysed by 3-oxoacyl-[acyl-carrier protein] reductase: fabG, CPSIT_0761.
8. 3-Hydroxypimeloyl-[acp] methyl ester <=> Enoylpimeloyl-[acp] methyl ester. 3-Hydroxypimeloyl-[acp] methyl ester <=> Enoylpimeloyl-[acp] methyl ester + H2O (R10121, EC 4.2.1.59). Catalysed by 3-hydroxyacyl-[acyl-carrier-protein] dehydratase: fabZ.
9. Enoylpimeloyl-[acp] methyl ester <=> Pimeloyl-[acyl-carrier protein] methyl ester. Enoylpimeloyl-[acp] methyl ester + NADPH + H+ <=> Pimeloyl-[acyl-carrier protein] methyl ester + NADP+ (R10122, EC 1.3.1.10). Catalysed by enoyl-[acyl-carrier protein] reductase I: CPSIT_0420.
10. Pimeloyl-[acyl-carrier protein] methyl ester <=> Pimeloyl-[acyl-carrier protein]. Reaction R09725.

[Reaction sequence 21 (genes listed for only part of it)]
1. GTP <=> 2,5-Diamino-6-(5-phospho-D-ribosylamino)pyrimidin-4(3H)-one. Reaction R00425 (ribA), as in step 1 of reaction sequence 16.
2. 2,5-Diamino-6-(5-phospho-D-ribosylamino)pyrimidin-4(3H)-one <=> Dihydroneopterin phosphate. Reaction R11072.
3. Dihydroneopterin phosphate <=> 7,8-Dihydroneopterin. Reaction R04621.
4. 7,8-Dihydroneopterin <=> 6-(Hydroxymethyl)-7,8-dihydropterin. 7,8-Dihydroneopterin <=> Glycolaldehyde + 6-(Hydroxymethyl)-7,8-dihydropterin (R03504, EC 4.1.2.25). Catalysed by 7,8-dihydroneopterin aldolase/epimerase/oxygenase: folB (CPSIT_1060).
5. 6-(Hydroxymethyl)-7,8-dihydropterin <=> 6-Hydroxymethyl-7,8-dihydropterin diphosphate. ATP + 6-(Hydroxymethyl)-7,8-dihydropterin <=> AMP + 6-Hydroxymethyl-7,8-dihydropterin diphosphate (R03503, EC 2.7.6.3). Catalysed by 2-amino-4-hydroxy-6-hydroxymethyldihydropteridine diphosphokinase / dihydropteroate synthase: folKP (CPSIT_1059).
6. From the product of step 4: 6-(Hydroxymethyl)-7,8-dihydropterin <=> Dihydropteroate. 6-(Hydroxymethyl)-7,8-dihydropterin + 4-Aminobenzoate <=> Dihydropteroate + H2O (R03066, EC 2.5.1.15). Catalysed by 2-amino-4-hydroxy-6-hydroxymethyldihydropteridine diphosphokinase / dihydropteroate synthase: folKP.
7. From the product of step 5: 6-Hydroxymethyl-7,8-dihydropterin diphosphate <=> Dihydropteroate. 6-Hydroxymethyl-7,8-dihydropterin diphosphate + 4-Aminobenzoate <=> Diphosphate + Dihydropteroate (R03067, EC 2.5.1.15). Catalysed by 2-amino-4-hydroxy-6-hydroxymethyldihydropteridine diphosphokinase / dihydropteroate synthase: folKP.
8. Dihydropteroate <=> Dihydrofolate. ATP + Dihydropteroate + L-Glutamate <=> ADP + Orthophosphate + Dihydrofolate (R02237, EC 6.3.2.12, 6.3.2.17). Catalysed by dihydrofolate synthase / folylpolyglutamate synthase: CPSIT_1057.
9. Dihydrofolate <=> Tetrahydrofolate. Tetrahydrofolate + NAD+ <=> Dihydrofolate + NADH + H+ (R00936, EC 1.5.1.3). Catalysed by dihydrofolate reductase: CPSIT_1058. Alternatively: Tetrahydrofolate + NADP+ <=> Dihydrofolate + NADPH + H+ (R00939, EC 1.5.1.3). Catalysed by dihydrofolate reductase: CPSIT_1058.

[Reaction sequence 22 (genes listed for only part of it)]
1. L-Glutamyl-tRNA(Glu) <=> (S)-4-Amino-5-oxopentanoate. Reaction R04109 (CPSIT_0032), as in step 2 of reaction sequence 3.
2. (S)-4-Amino-5-oxopentanoate <=> 5-Aminolevulinate. Reaction R02272 (CPSIT_0673), as in step 3 of reaction sequence 3.
3. 5-Aminolevulinate <=> Porphobilinogen. Reaction R00036 (hemB), as in step 4 of reaction sequence 3.
4. Porphobilinogen <=> Hydroxymethylbilane. Reaction R00084 (CPSIT_0369), as in step 5 of reaction sequence 3.
5. Hydroxymethylbilane <=> Uroporphyrinogen III. Reaction R03165 (hemD), as in step 6 of reaction sequence 3.
6. Uroporphyrinogen III <=> Coproporphyrinogen III. Reaction R03197 (CPSIT_0925), as in step 7 of reaction sequence 3.
7. Coproporphyrinogen III <=> Coproporphyrin III. Coproporphyrinogen III + 3 Oxygen <=> Coproporphyrin III + 3 Hydrogen peroxide (R04178, EC 1.3.3.15). Catalysed by protoporphyrinogen/coproporphyrinogen III oxidase: hemG.
8. Coproporphyrin III <=> Fe-coproporphyrin III. Fe-coproporphyrin III + 2 H+ <=> Coproporphyrin III + Fe2+ (R11329, EC 4.99.1.9). Catalysed by protoporphyrin/coproporphyrin ferrochelatase: hemH.
9. Fe-coproporphyrin III <=> Heme. Reaction R11522.

[Reaction sequence 23 (genes listed for only part of it)]
1. L-Aspartate <=> 4-Phospho-L-aspartate. ATP + L-Aspartate <=> ADP + 4-Phospho-L-aspartate (R00480, EC 2.7.2.4). Catalysed by aspartate kinase: CPSIT_0755.
2. 4-Phospho-L-aspartate <=> L-Aspartate 4-semialdehyde. L-Aspartate 4-semialdehyde + Orthophosphate + NADP+ <=> 4-Phospho-L-aspartate + NADPH + H+ (R02291, EC 1.2.1.11). Catalysed by aspartate-semialdehyde dehydrogenase: asd (CPSIT_0756).
3. L-Aspartate 4-semialdehyde <=> (2S,4S)-4-Hydroxy-2,3,4,5-tetrahydrodipicolinate. L-Aspartate 4-semialdehyde + Pyruvate <=> (2S,4S)-4-Hydroxy-2,3,4,5-tetrahydrodipicolinate + H2O (R10147, EC 4.3.3.7). Catalysed by 4-hydroxy-tetrahydrodipicolinate synthase: dapA (CPSIT_0754).
4. (2S,4S)-4-Hydroxy-2,3,4,5-tetrahydrodipicolinate <=> 2,3,4,5-Tetrahydrodipicolinate. 2,3,4,5-Tetrahydrodipicolinate + NAD+ + H2O <=> (2S,4S)-4-Hydroxy-2,3,4,5-tetrahydrodipicolinate + NADH + H+ (R04198, EC 1.17.1.8). Catalysed by 4-hydroxy-tetrahydrodipicolinate reductase: CPSIT_0757. Alternatively: 2,3,4,5-Tetrahydrodipicolinate + NADP+ + H2O <=> (2S,4S)-4-Hydroxy-2,3,4,5-tetrahydrodipicolinate + NADPH + H+ (R04199, EC 1.17.1.8). Catalysed by 4-hydroxy-tetrahydrodipicolinate reductase: CPSIT_0757.
5. 2,3,4,5-Tetrahydrodipicolinate <=> LL-2,6-Diaminoheptanedioate. LL-2,6-Diaminoheptanedioate + 2-Oxoglutarate <=> 2,3,4,5-Tetrahydrodipicolinate + L-Glutamate + H2O (R07613, EC 2.6.1.83). Catalysed by LL-diaminopimelate aminotransferase: CPSIT_0275.
6. LL-2,6-Diaminoheptanedioate <=> meso-2,6-Diaminoheptanedioate (R02735, EC 5.1.1.7). Catalysed by diaminopimelate epimerase: dapF (CPSIT_0252).
7. meso-2,6-Diaminoheptanedioate <=> L-Lysine. Reaction R00451.

[Reaction sequence 24]
1. D-Fructose 6-phosphate <=> D-Glucosamine 6-phosphate. Reaction R00768 (glmS), as in step 1 of reaction sequence 12.
2. D-Glucosamine 6-phosphate <=> alpha-D-Glucosamine 1-phosphate. Reaction R02060 (glmM), as in step 2 of reaction sequence 12.
3. alpha-D-Glucosamine 1-phosphate <=> N-Acetyl-alpha-D-glucosamine 1-phosphate. Reaction R05332 (CPSIT_1068), as in step 3 of reaction sequence 12.
4. N-Acetyl-alpha-D-glucosamine 1-phosphate <=> UDP-N-acetyl-alpha-D-glucosamine. Reaction R00416 (CPSIT_0965), as in step 4 of reaction sequence 12.
5. UDP-N-acetyl-alpha-D-glucosamine <=> UDP-N-acetyl-3-(1-carboxyvinyl)-D-glucosamine. Phosphoenolpyruvate + UDP-N-acetyl-alpha-D-glucosamine <=> UDP-N-acetyl-3-(1-carboxyvinyl)-D-glucosamine + Orthophosphate (R00660, EC 2.5.1.7). Catalysed by UDP-N-acetylglucosamine 1-carboxyvinyltransferase: murA (CPSIT_0193).
6. UDP-N-acetyl-3-(1-carboxyvinyl)-D-glucosamine <=> UDP-N-acetylmuramate. UDP-N-acetylmuramate + NAD+ <=> UDP-N-acetyl-3-(1-carboxyvinyl)-D-glucosamine + NADH + H+ (R03191, EC 1.3.1.98). Catalysed by UDP-N-acetylmuramate dehydrogenase: murB (CPSIT_0821). Alternatively: UDP-N-acetylmuramate + NADP+ <=> UDP-N-acetyl-3-(1-carboxyvinyl)-D-glucosamine + NADPH + H+ (R03192, EC 1.3.1.98). Catalysed by UDP-N-acetylmuramate dehydrogenase: murB.

[Reaction sequence 25 (genes listed for only part of it)]
1. UDP <=> dUDP. Reaction R02018 (CPSIT_0826, CPSIT_0825), as in step 7 of reaction sequence 4.
2. dUDP <=> dUTP. Reaction R02331 (CPSIT_0135), as in step 8 of reaction sequence 4.
3. dUTP <=> dUMP. dUTP + H2O <=> dUMP + Diphosphate (R02100, EC 3.6.1.23). Catalysed by dUTP diphosphatase: CPSIT_0376.
4. dUMP <=> dTMP. Reaction R02101 or R06613.
5. dTMP <=> dTDP. ATP + dTMP <=> ADP + dTDP (R02094, EC 2.7.4.9). Catalysed by dTMP kinase: tmk (CPSIT_0549).
6. dTDP <=> dTTP. ATP + dTDP <=> ADP + dTTP (R02093, EC 2.7.4.6). Catalysed by nucleoside-diphosphate kinase: CPSIT_0135.

[Reaction sequence 26 (genes listed for only part of it)]
1. AMP <=> IMP. Reaction R00181.
2. IMP <=> Inosine. IMP + H2O <=> Inosine + Orthophosphate (R01126, EC 3.1.3.5). Catalysed by 5'/3'-nucleotidase: surE (CPSIT_0563).
3. From the substrate of step 1: AMP <=> Adenosine. AMP + H2O <=> Adenosine + Orthophosphate (R00183, EC 3.1.3.5). Catalysed by 5'/3'-nucleotidase: surE.
4. Adenosine <=> Inosine. Adenosine + H2O <=> Inosine + Ammonia (R01560, EC 3.5.4.4). Catalysed by purine-nucleoside/S-methyl-5'-thioadenosine phosphorylase / adenosine deaminase: CPSIT_0457.
5. Inosine <=> Hypoxanthine. Inosine + Orthophosphate <=> Hypoxanthine + alpha-D-Ribose 1-phosphate (R01863, EC 2.4.2.1). Catalysed by purine-nucleoside/S-methyl-5'-thioadenosine phosphorylase / adenosine deaminase: CPSIT_0457.
6. Hypoxanthine <=> Xanthine. Reaction R01768 or R01769.
7. Xanthine <=> Urate. Reaction R02103 or R02107.

[Reaction sequence 27]
1. Dimethylallyl diphosphate + Isopentenyl diphosphate <=> Geranyl diphosphate. Dimethylallyl diphosphate + Isopentenyl diphosphate <=> Diphosphate + Geranyl diphosphate (R01658, EC 2.5.1.1). Catalysed by geranylgeranyl diphosphate synthase, type II: CPSIT_1069.
2. Geranyl diphosphate + Isopentenyl diphosphate <=> trans,trans-Farnesyl diphosphate. Geranyl diphosphate + Isopentenyl diphosphate <=> Diphosphate + trans,trans-Farnesyl diphosphate (R02003, EC 2.5.1.10). Catalysed by geranylgeranyl diphosphate synthase, type II: CPSIT_1069.
3. trans,trans-Farnesyl diphosphate + Isopentenyl diphosphate <=> Geranylgeranyl diphosphate. trans,trans-Farnesyl diphosphate + Isopentenyl diphosphate <=> Diphosphate + Geranylgeranyl diphosphate (R02061, EC 2.5.1.29). Catalysed by geranylgeranyl diphosphate synthase, type II: CPSIT_1069.

[Reaction sequence 28 (genes listed for only part of it)]
1. D-Ribulose 5-phosphate <=> D-Arabinose 5-phosphate. D-Arabinose 5-phosphate <=> D-Ribulose 5-phosphate (R01530, EC 5.3.1.13). Catalysed by arabinose-5-phosphate isomerase: CPSIT_0245.
2. D-Arabinose 5-phosphate <=> 3-Deoxy-D-manno-octulosonate 8-phosphate. 3-Deoxy-D-manno-octulosonate 8-phosphate + Orthophosphate <=> Phosphoenolpyruvate + D-Arabinose 5-phosphate + H2O (R03254, EC 2.5.1.55). Catalysed by 2-dehydro-3-deoxyphosphooctonate aldolase (KDO 8-P synthase): kdsA (CPSIT_0024).
3. 3-Deoxy-D-manno-octulosonate 8-phosphate <=> 3-Deoxy-D-manno-octulosonate. Reaction R03350.
4. 3-Deoxy-D-manno-octulosonate <=> CMP-3-deoxy-D-manno-octulosonate. CTP + 3-Deoxy-D-manno-octulosonate <=> Diphosphate + CMP-3-deoxy-D-manno-octulosonate (R03351, EC 2.7.7.38). Catalysed by 3-deoxy-manno-octulosonate cytidylyltransferase (CMP-KDO synthetase): kdsB (CPSIT_0634).

[Reaction sequence 29 (genes listed for only part of it)]
1. Tetrahydrofolate <=> 5,10-Methylenetetrahydrofolate. 5,10-Methylenetetrahydrofolate + Glycine + H2O <=> Tetrahydrofolate + L-Serine (R00945, EC 2.1.2.1). Catalysed by glycine hydroxymethyltransferase: CPSIT_0250.
2. 5,10-Methylenetetrahydrofolate <=> 5,10-Methenyltetrahydrofolate. 5,10-Methylenetetrahydrofolate + NADP+ <=> 5,10-Methenyltetrahydrofolate + NADPH (R01220, EC 1.5.1.5). Catalysed by methylenetetrahydrofolate dehydrogenase (NADP+) / methenyltetrahydrofolate cyclohydrolase: CPSIT_0487.
3. 5,10-Methenyltetrahydrofolate <=> 10-Formyltetrahydrofolate. 5,10-Methenyltetrahydrofolate + H2O <=> 10-Formyltetrahydrofolate + H+ (R01655, EC 3.5.4.9). Catalysed by methylenetetrahydrofolate dehydrogenase (NADP+) / methenyltetrahydrofolate cyclohydrolase: CPSIT_0487.
4. 10-Formyltetrahydrofolate <=> Tetrahydrofolate. Reaction R00943.

[Reaction sequence 30 (genes listed for only part of it)]
1. IMP <=> N6-(1,2-Dicarboxyethyl)-AMP. Reaction R01135.
2. N6-(1,2-Dicarboxyethyl)-AMP <=> AMP. Reaction R01083.
3. AMP <=> ADP. ATP + AMP <=> 2 ADP (R00127, EC 2.7.4.3). Catalysed by adenylate kinase: CPSIT_0579.
4. ADP <=> ATP. ATP + NDP <=> ADP + Nucleoside triphosphate (R00331, EC 2.7.4.6). Catalysed by nucleoside-diphosphate kinase: CPSIT_0135.

[Reaction sequence 31 (genes listed for only part of it)]
1. sn-Glycerol 3-phosphate <=> 1-Acyl-sn-glycerol 3-phosphate. sn-Glycerol 3-phosphate + Acyl-CoA <=> 1-Acyl-sn-glycerol 3-phosphate + CoA (R00851, EC 2.3.1.15). Catalysed by glycerol-3-phosphate O-acyltransferase: CPSIT_0861.
2. 1-Acyl-sn-glycerol 3-phosphate <=> Phosphatidate. Phosphatidate + CoA <=> 1-Acyl-sn-glycerol 3-phosphate + Acyl-CoA (R02241, EC 2.3.1.51). Catalysed by 1-acyl-sn-glycerol-3-phosphate acyltransferase: CPSIT_0195, CPSIT_0894.
3. Phosphatidate <=> 1,2-Diacyl-sn-glycerol. Reaction R02239.
4. 1,2-Diacyl-sn-glycerol <=> Triacylglycerol. Reaction R02251.

[Reaction sequence 32 (genes listed for only part of it)]
1. Octanoyl-[acp] <=> [Lipoyl-carrier protein E2]-N6-octanoyl-L-lysine. Reaction R12427.
2. [Lipoyl-carrier protein E2]-N6-octanoyl-L-lysine <=> Enzyme N6-(dihydrolipoyl)lysine. [Lipoyl-carrier protein E2]-N6-octanoyl-L-lysine + [Fe-S] cluster scaffold protein carrying a [4Fe-4S]2+ cluster + 2 S-Adenosyl-L-methionine + 2 Reduced [2Fe-2S] ferredoxin + 8 H+ <=> Enzyme N6-(dihydrolipoyl)lysine + [Fe-S] cluster scaffold protein + 2 Hydrogen sulfide + 4 Fe2+ + 2 L-Methionine + 2 5'-Deoxyadenosine + 2 Oxidized [2Fe-2S] ferredoxin (R12423, EC 2.8.1.8). Catalysed by lipoyl synthase: lipA (CPSIT_0990).
3. From the substrate of step 1: Octanoyl-[acp] <=> [Glycine cleavage system H]-N6-octanoyl-L-lysine. Reaction R12428.
4. [Glycine cleavage system H]-N6-octanoyl-L-lysine <=> Dihydrolipoylprotein. [Glycine cleavage system H]-N6-octanoyl-L-lysine + [Fe-S] cluster scaffold protein carrying a [4Fe-4S]2+ cluster + 2 S-Adenosyl-L-methionine + 2 Reduced [2Fe-2S] ferredoxin + 8 H+ <=> Dihydrolipoylprotein + [Fe-S] cluster scaffold protein + 2 Hydrogen sulfide + 4 Fe2+ + 2 L-Methionine + 2 5'-Deoxyadenosine + 2 Oxidized [2Fe-2S] ferredoxin (R12424, EC 2.8.1.8). Catalysed by lipoyl synthase: lipA.

[Reaction sequence 33 (genes listed for only part of it)]
1. GMP <=> Guanosine. GMP + H2O <=> Guanosine + Orthophosphate (R01227, EC 3.1.3.5). Catalysed by 5'/3'-nucleotidase: surE.
2. Guanosine <=> Guanine. Guanosine + Orthophosphate <=> Guanine + alpha-D-Ribose 1-phosphate (R02147, EC 2.4.2.1). Catalysed by purine-nucleoside/S-methyl-5'-thioadenosine phosphorylase / adenosine deaminase: CPSIT_0457.
3. Guanine <=> Xanthine. Reaction R01676.
4. Xanthine <=> Urate. Reaction R02103 or R02107.

[Reaction sequence 34 (genes listed for only part of it)]
1. 5-(2-Hydroxyethyl)-4-methylthiazole <=> 4-Methyl-5-(2-phosphooxyethyl)thiazole. ATP + 5-(2-Hydroxyethyl)-4-methylthiazole <=> ADP + 4-Methyl-5-(2-phosphooxyethyl)thiazole (R04448, EC 2.7.1.50). Catalysed by hydroxyethylthiazole kinase: CPSIT_0230.
2. New starting compound: 4-Amino-5-hydroxymethyl-2-methylpyrimidine <=> 4-Amino-2-methyl-5-(phosphooxymethyl)pyrimidine. Reaction R03471.
3. 4-Amino-2-methyl-5-(phosphooxymethyl)pyrimidine <=> 4-Amino-5-hydroxymethyl-2-methylpyrimidine diphosphate. Reaction R04509.
4. 4-Amino-5-hydroxymethyl-2-methylpyrimidine diphosphate + 4-Methyl-5-(2-phosphooxyethyl)thiazole <=> Thiamin monophosphate. 4-Amino-5-hydroxymethyl-2-methylpyrimidine diphosphate + 4-Methyl-5-(2-phosphooxyethyl)thiazole <=> Diphosphate + Thiamin monophosphate (R03223, EC 2.5.1.3). Catalysed by thiamine-phosphate pyrophosphorylase: thiE (CPSIT_0229).

[Further reactions]
  5'-Methylthioadenosine <=> S-Methyl-5-thio-D-ribose 1-phosphate. 5'-Methylthioadenosine + Orthophosphate <=> Adenine + S-Methyl-5-thio-D-ribose 1-phosphate (R01402, EC 2.4.2.28). Catalysed by purine-nucleoside/S-methyl-5'-thioadenosine phosphorylase / adenosine deaminase: CPSIT_0457.
  trans-Anhydromevalonate 5-phosphate <=> Isopentenyl phosphate. trans-Anhydromevalonate 5-phosphate <=> Isopentenyl phosphate + CO2 (R12895, EC 4.1.1.126). Catalysed by flavin prenyltransferase: CPSIT_0559.
  D-Fructose 6-phosphate <=> D-Fructose 1,6-bisphosphate. ATP + D-Fructose 6-phosphate <=> ADP + D-Fructose 1,6-bisphosphate (R00756, EC 2.7.1.11). Catalysed by 6-phosphofructokinase 1: CPSIT_0647.
  Glycine <=> Ammonia. Glycine + Tetrahydrofolate + NAD+ <=> 5,10-Methylenetetrahydrofolate + Ammonia + CO2 + NADH + H+ (R01221, EC 1.4.1.27). Catalysed by dihydrolipoyl dehydrogenase: lpdA; glycine cleavage system H protein: CPSIT_0389.
  4-Amino-5-hydroxymethyl-2-methylpyrimidine diphosphate + 2-(2-Carboxy-4-methylthiazol-5-yl)ethyl phosphate <=> Thiamin monophosphate. 4-Amino-5-hydroxymethyl-2-methylpyrimidine diphosphate + 2-(2-Carboxy-4-methylthiazol-5-yl)ethyl phosphate <=> Thiamin monophosphate + Diphosphate + CO2 (R10712, EC 2.5.1.3). Catalysed by thiamine-phosphate pyrophosphorylase: thiE.
  Demethylmenaquinol <=> Menaquinol. Demethylmenaquinol + S-Adenosyl-L-methionine <=> Menaquinol + S-Adenosyl-L-homocysteine (R09736, EC 2.1.1.163). Catalysed by demethylmenaquinone methyltransferase / 2-methoxy-6-polyprenyl-1,4-benzoquinol methylase: CPSIT_0254.
  4-Hydroxybenzoate + all-trans-Polyprenyl diphosphate <=> 4-Hydroxy-3-polyprenylbenzoate. all-trans-Polyprenyl diphosphate + 4-Hydroxybenzoate <=> 4-Hydroxy-3-polyprenylbenzoate + Diphosphate (R05000, EC 2.5.1.39). Catalysed by 4-hydroxybenzoate polyprenyltransferase: CPSIT_0558.
  4-Hydroxy-3-polyprenylbenzoate <=> 2-Polyprenylphenol. 2-Polyprenylphenol + CO2 <=> 4-Hydroxy-3-polyprenylbenzoate (R04985, EC 4.1.1.98). Catalysed by flavin prenyltransferase: CPSIT_0559.
  2-Methoxy-6-all-trans-polyprenyl-1,4-benzoquinol <=> 5-Methoxy-2-methyl-3-(all-trans-polyprenyl)benzene-1,4-diol. S-Adenosyl-L-methionine + 2-Methoxy-6-all-trans-polyprenyl-1,4-benzoquinol <=> S-Adenosyl-L-homocysteine + 5-Methoxy-2-methyl-3-(all-trans-polyprenyl)benzene-1,4-diol (R09737, EC 2.1.1.201). Catalysed by demethylmenaquinone methyltransferase / 2-methoxy-6-polyprenyl-1,4-benzoquinol methylase: CPSIT_0254.
  4-Methyl-2-oxopentanoate + Thiamin diphosphate <=> 3-Methyl-1-hydroxybutyl-ThPP + CO2 (R07601, EC 1.2.4.4). Catalysed by 2-oxoisovalerate dehydrogenase E1 component: CPSIT_0356.
  3-Methyl-1-hydroxybutyl-ThPP + Enzyme N6-(lipoyl)lysine <=> [Dihydrolipoyllysine-residue (2-methylpropanoyl)transferase] S-(3-methylbutanoyl)dihydrolipoyllysine + Thiamin diphosphate (R07602, EC 1.2.4.4). Catalysed by 2-oxoisovalerate dehydrogenase E1 component: CPSIT_0356.
  D-Mannose 6-phosphate <=> D-Mannose 1-phosphate (R01818, EC 5.4.2.8). Catalysed by phosphomannomutase: CPSIT_0373.
  Oxaloacetate <=> L-Aspartate. L-Aspartate + 2-Oxoglutarate <=> Oxaloacetate + L-Glutamate (R00355, EC 2.6.1.1). Catalysed by aspartate aminotransferase: CPSIT_0006.
  Anthraniloyl-CoA <=> 2-Methylquinolin-4-ol. Anthraniloyl-CoA + 2 Malonyl-CoA <=> 2-Methylquinolin-4-ol + 3 CO2 + 3 CoA (R12049, EC 2.3.1.-). Catalysed by acyl carrier protein: acpP (CPSIT_0528).
  Orotate + 5-Phospho-alpha-D-ribose 1-diphosphate <=> Orotidine 5'-phosphate. Orotidine 5'-phosphate + Diphosphate <=> Orotate + 5-Phospho-alpha-D-ribose 1-diphosphate (R01870, EC 2.4.2.10). Catalysed by orotate phosphoribosyltransferase: CPSIT_0149.
  Starch <=> Maltodextrin. Starch + n H2O <=> (n+1) Maltodextrin (R11261, EC 3.2.1.68). Catalysed by isoamylase: CPSIT_0442.

Name of this pathway: Metabolic pathways - Chlamydia psittaci 6BC
KEGG pathway chp01100
